Xenobiotics metabolism in Homo sapiens
Subsystem of Generic genome-scale metabolic model of Homo sapiens (WalhoutLab/eFPA), a genome-scale metabolic model of Homo sapiens. It holds 158 reactions and 114 genes.

- benzo[a]pyrene + H+ + NADPH + O2 → benzo[a]pyrene-9,10-oxide + H2O + NADP+ in the cytosol. HMR_6992 (EC 1.14.14.1), encoded by CYP3A43 or CYP3A5 or CYP2C18 or CYP1B1 or CYP2C9 or CYP2C8 or CYP1A1 or CYP3A4 or CYP3A7 or CYP2C19 or CYP3A7-CYP3A51P.
- benzo[a]pyrene-9,10-oxide → 9-hydroxybenzo[a]pyrene in the cytosol. HMR_6997, no gene assigned.
- 9-hydroxybenzo[a]pyrene + H+ + NADPH + O2 → 9-hydroxybenzo[a]pyrene-4,5-oxide + H2O + NADP+ in the cytosol. HMR_7000 (EC 1.14.14.1), encoded by CYP3A43 or CYP3A5 or CYP2C18 or CYP1B1 or CYP2C9 or CYP2C8 or CYP1A1 or CYP3A4 or CYP3A7 or CYP2C19 or CYP3A7-CYP3A51P.
- benzo[a]pyrene-9,10-oxide + H2O → 2 H+ + Benzo[A]Pyrene-9,10-Diol in the cytosol. Microsomal Epoxide Hydrolase (EC 3.3.2.9), encoded by EPHX2.
- benzo[a]pyrene + H+ + NADPH + O2 → benzo[a]pyrene-7,8-oxide + H2O + NADP+ in the cytosol. HMR_6993 (EC 1.14.14.1), encoded by CYP3A43 or CYP3A5 or CYP2C18 or CYP1B1 or CYP2C9 or CYP2C8 or CYP1A1 or CYP3A4 or CYP3A7 or CYP2C19 or CYP3A7-CYP3A51P.
- benzo[a]pyrene-7,8-oxide + H2O ⇌ benzo[a]pyrene-7,8-diol in the cytosol. HMR_6996 (EC 3.3.2.9), encoded by EPHX1.
- benzo[a]pyrene-7,8-diol + GSH + H+ → 7,8-dihydro-7-hydroxy-8-S-glutathionyl-benzo[a]pyrene + H2O in the cytosol. HMR_6998 (EC 2.5.1.18), encoded by MGST1 or GSTO2 or GSTP1 or MGST2 or GSTT2 or GSTM1 or GSTM5 or GSTM3 or MGST3 or GSTO1 or GSTM4 or GSTA4 or GSTA3 or GSTA5 or GSTK1 or GSTM2 or GSTA1 or GSTA2.
- benzo[a]pyrene-7,8-diol + H+ + NADPH + O2 → benzo[a]pyrene-7,8-dihydrodiol-9,10-oxide + H2O + NADP+ in the cytosol. HMR_6999 (EC 1.14.14.1), encoded by CYP3A43 or CYP3A5 or CYP2C18 or CYP1B1 or CYP2C9 or CYP2C8 or CYP1A1 or CYP3A4 or CYP3A7 or CYP2C19 or CYP3A7-CYP3A51P.
- benzo[a]pyrene + H+ + NADPH + O2 → benzo[a]pyrene-4,5-oxide + H2O + NADP+ in the cytosol. HMR_6994 (EC 1.14.14.1), encoded by CYP3A43 or CYP3A5 or CYP2C18 or CYP1B1 or CYP2C9 or CYP2C8 or CYP1A1 or CYP3A4 or CYP3A7 or CYP2C19 or CYP3A7-CYP3A51P.
- 4,5-dihydro-4-hydroxy-5-S-glutathionyl-benzo[a]pyrene ⇌ benzo[a]pyrene-4,5-oxide + GSH + H+ in the cytosol. HMR_6995 (EC 2.5.1.18), encoded by MGST1 or GSTO2 or GSTP1 or MGST2 or GSTT2 or GSTM1 or GSTM5 or GSTM3 or MGST3 or GSTO1 or GSTM4 or GSTA4 or GSTA3 or GSTA5 or GSTK1 or GSTM2 or GSTA1 or GSTA2.
- benzo[a]pyrene-4,5-oxide + H2O → 2 H+ + Benzo[A]Pyrene-4,5-Diol in the cytosol. Microsomal Epoxide Hydrolase (EC 3.3.2.9), encoded by EPHX2.
- (1R,2S)-naphthalene 1,2-oxide + GSH → (1R)-hydroxy-(2R)-glutathionyl-1,2-dihydronaphthalene + H+ in the cytosol. HMR_7003 (EC 2.5.1.18), encoded by MGST1 or GSTO2 or GSTP1 or MGST2 or GSTT2 or GSTM1 or GSTM5 or GSTM3 or MGST3 or GSTO1 or GSTM4 or GSTA4 or GSTA3 or GSTA5 or GSTK1 or GSTM2 or GSTA1 or GSTA2.
- (1S,2R)-naphthalene 1,2-oxide + GSH → (1S)-hydroxy-(2S)-glutathionyl-1,2-dihydronaphthalene + H+ in the cytosol. HMR_7013 (EC 2.5.1.18), encoded by MGST1 or GSTO2 or GSTP1 or MGST2 or GSTT2 or GSTM1 or GSTM5 or GSTM3 or MGST3 or GSTO1 or GSTM4 or GSTA4 or GSTA3 or GSTA5 or GSTK1 or GSTM2 or GSTA1 or GSTA2.
- aflatoxin B1-exo-8,9-epoxide + GSH + H+ → aflatoxin B1-exo-8,9-epoxide-GSH in the cytosol. HMR_7022 (EC 2.5.1.18), encoded by MGST1 or GSTO2 or GSTP1 or MGST2 or GSTT2 or GSTM1 or GSTM5 or GSTM3 or MGST3 or GSTO1 or GSTM4 or GSTA4 or GSTA3 or GSTA5 or GSTK1 or GSTM2 or GSTA1 or GSTA2.
- GSH + trichloroethene → hydrochloride + S-(1,2-dichlorovinyl)glutathione in the cytosol. HMR_7029 (EC 2.5.1.18), encoded by MGST1 or GSTO2 or GSTP1 or MGST2 or GSTT2 or GSTM1 or GSTM5 or GSTM3 or MGST3 or GSTO1 or GSTM4 or GSTA4 or GSTA3 or GSTA5 or GSTK1 or GSTM2 or GSTA1 or GSTA2.
- bromobenzene-3,4-oxide + GSH + H+ → 3,4-dihydro-3-hydroxy-4-S-glutathionyl bromobenzene in the cytosol. HMR_7041 (EC 2.5.1.18), encoded by MGST1 or GSTO2 or GSTP1 or MGST2 or GSTT2 or GSTM1 or GSTM5 or GSTM3 or MGST3 or GSTO1 or GSTM4 or GSTA4 or GSTA3 or GSTA5 or GSTK1 or GSTM2 or GSTA1 or GSTA2.
- bromobenzene-2,3-oxide + GSH + H+ → 2,3-dihydro-2-S-glutathionyl-3-hydroxy bromobenzene in the cytosol. HMR_7050 (EC 2.5.1.18), encoded by MGST1 or GSTO2 or GSTP1 or MGST2 or GSTT2 or GSTM1 or GSTM5 or GSTM3 or MGST3 or GSTO1 or GSTM4 or GSTA4 or GSTA3 or GSTA5 or GSTK1 or GSTM2 or GSTA1 or GSTA2.
- 1-nitronaphthalene-5,6-oxide + GSH + H+ → 1-nitro-5-hydroxy-6-glutathionyl-5,6-dihydronaphthalene in the cytosol. HMR_7079 (EC 2.5.1.18), encoded by MGST1 or GSTO2 or GSTP1 or MGST2 or GSTT2 or GSTM1 or GSTM5 or GSTM3 or MGST3 or GSTO1 or GSTM4 or GSTA4 or GSTA3 or GSTA5 or GSTK1 or GSTM2 or GSTA1 or GSTA2.
- 1-nitronaphthalene-5,6-oxide + GSH + H+ → 1-nitro-5-glutathionyl-6-hydroxy-5,6-dihydronaphthalene in the cytosol. HMR_7080 (EC 2.5.1.18), encoded by MGST1 or GSTO2 or GSTP1 or MGST2 or GSTT2 or GSTM1 or GSTM5 or GSTM3 or MGST3 or GSTO1 or GSTM4 or GSTA4 or GSTA3 or GSTA5 or GSTK1 or GSTM2 or GSTA1 or GSTA2.
- 1-nitronaphthalene-7,8-oxide + GSH + H+ → 1-nitro-7-hydroxy-8-glutathionyl-7,8-dihydronaphthalene in the cytosol. HMR_7083 (EC 2.5.1.18), encoded by MGST1 or GSTO2 or GSTP1 or MGST2 or GSTT2 or GSTM1 or GSTM5 or GSTM3 or MGST3 or GSTO1 or GSTM4 or GSTA4 or GSTA3 or GSTA5 or GSTK1 or GSTM2 or GSTA1 or GSTA2.
- 1-nitronaphthalene-7,8-oxide + GSH + H+ → 1-nitro-7-glutathionyl-8-hydroxy-7,8-dihydronaphthalene in the cytosol. HMR_7084 (EC 2.5.1.18), encoded by MGST1 or GSTO2 or GSTP1 or MGST2 or GSTT2 or GSTM1 or GSTM5 or GSTM3 or MGST3 or GSTO1 or GSTM4 or GSTA4 or GSTA3 or GSTA5 or GSTK1 or GSTM2 or GSTA1 or GSTA2.
- 2,2-dichloroacetaldehyde + GSH + H+ → S-(2,2-dichloro-1-hydroxy)ethyl glutathione in the cytosol. HMR_7089 (EC 2.5.1.18), encoded by MGST1 or GSTO2 or GSTP1 or MGST2 or GSTT2 or GSTM1 or GSTM5 or GSTM3 or MGST3 or GSTO1 or GSTM4 or GSTA4 or GSTA3 or GSTA5 or GSTK1 or GSTM2 or GSTA1 or GSTA2.
- 1,1-dichloroethylene epoxide + GSH → 2-(S-glutathionyl)acetyl chloride + hydrochloride in the cytosol. HMR_7092 (EC 2.5.1.18), encoded by MGST1 or GSTO2 or GSTP1 or MGST2 or GSTT2 or GSTM1 or GSTM5 or GSTM3 or MGST3 or GSTO1 or GSTM4 or GSTA4 or GSTA3 or GSTA5 or GSTK1 or GSTM2 or GSTA1 or GSTA2.
- 2-(S-glutathionyl)acetyl chloride + GSH → 2-(S-glutathionyl)acetyl glutathione + hydrochloride in the cytosol. HMR_7093 (EC 2.5.1.18), encoded by MGST1 or GSTO2 or GSTP1 or MGST2 or GSTT2 or GSTM1 or GSTM5 or GSTM3 or MGST3 or GSTO1 or GSTM4 or GSTA4 or GSTA3 or GSTA5 or GSTK1 or GSTM2 or GSTA1 or GSTA2.
- 2-(S-glutathionyl)acetyl glutathione + H2O → 2-S-glutathionyl acetate + GSH in the cytosol. HMR_7095, no gene assigned.
- chloroacetyl chloride + GSH → hydrochloride + S-(2-chloroacetyl)glutathione in the cytosol. HMR_7097 (EC 2.5.1.18), encoded by MGST1 or GSTO2 or GSTP1 or MGST2 or GSTT2 or GSTM1 or GSTM5 or GSTM3 or MGST3 or GSTO1 or GSTM4 or GSTA4 or GSTA3 or GSTA5 or GSTK1 or GSTM2 or GSTA1 or GSTA2.
- 2-bromoacetaldehyde + GSH → 2 H+ + hydrobromic acid + S-(formylmethyl)glutathione in the cytosol. HMR_7100 (EC 2.5.1.18), encoded by MGST1 or GSTO2 or GSTP1 or MGST2 or GSTT2 or GSTM1 or GSTM5 or GSTM3 or MGST3 or GSTO1 or GSTM4 or GSTA4 or GSTA3 or GSTA5 or GSTK1 or GSTM2 or GSTA1 or GSTA2.
- 3 H+ + S-(formylmethyl)glutathione → S-(2-hydroxyethyl)glutathione in the cytosol. HMR_7106, no gene assigned.
- 1,2-dibromoethane + GSH → glutathione episulfonium ion + 2 H+ + 2 hydrobromic acid in the cytosol. HMR_7103, encoded by MGST1 or GSTO2 or GSTP1 or MGST2 or GSTT2 or GSTT2B or GSTM1 or GSTM5 or GSTM3 or MGST3 or GSTO1 or GSTM4 or GSTA4 or GSTA3 or GSTA5 or GSTK1 or GSTM2 or GSTA1 or GSTA2.
- glutathione episulfonium ion + H2O → S-(2-hydroxyethyl)glutathione in the cytosol. HMR_7104, no gene assigned.
- 2-(S-glutathionyl)acetyl chloride + H2O → 2-S-glutathionyl acetate + chloride + H+ in the cytosol. HMR_7094, no gene assigned.
- H2O + hypochlorite ⇌ chloride + H+ + H2O2 in the cytosol. HMR_6535 (EC 1.11.1.7), encoded by PRDX6 or EPX or PXDN or PXDNL or LPO. PMID 10753880.
- H+ + NADPH + naphthalene + O2 → (1R,2S)-naphthalene 1,2-oxide + H2O + NADP+ in the cytosol. HMR_7001 (EC 1.14.14.1), encoded by CYP3A43 or CYP3A5 or CYP2C18 or CYP1B1 or CYP2C9 or CYP2C8 or CYP1A1 or CYP3A4 or CYP3A7 or CYP2C19 or CYP3A7-CYP3A51P.
- (1R,2S)-naphthalene 1,2-oxide + H2O → 1,2-dihydronaphthalene-1,2-diol in the cytosol. HMR_7004 (EC 3.3.2.9), encoded by EPHX1.
- 1,2-dihydronaphthalene-1,2-diol + NADP+ → H+ + NADPH + naphthalene-1,2-diol in the cytosol. HMR_7005 (EC 1.3.1.20), encoded by DHDH or AKR1C2 or AKR1C1 or AKR1C3 or AKR1C4.
- naphthalene-1,2-diol → 1,2-naphthoquinone + 2 H+ in the cytosol. HMR_7006, no gene assigned.
- 1,2-dihydronaphthalene-1,2-diol + H+ + NADPH + O2 → 1,2-dihydroxy-3,4-epoxy-1,2,3,4-tetrahydronaphthalene + H2O + NADP+ in the cytosol. HMR_7007, no gene assigned.
- (1R,2S)-naphthalene 1,2-oxide → 1-naphthol in the cytosol. HMR_7008, no gene assigned.
- 1-naphthol + H+ + NADPH + O2 → 1,4-dihydroxynaphthalene + H2O + NADP+ in the cytosol. HMR_7009, no gene assigned.
- 1,4-dihydroxynaphthalene → 1,4-naphthoquinone + 2 H+ in the cytosol. HMR_7010, no gene assigned.
- (1R,2S)-naphthalene 1,2-oxide → 2-naphthol in the cytosol. HMR_7011, no gene assigned.
- 2-naphthol + H+ + NADPH + O2 → H2O + NADP+ + naphthalene-1,2-diol in the cytosol. HMR_7012, no gene assigned.
- H+ + NADPH + naphthalene + O2 → (1S,2R)-naphthalene 1,2-oxide + H2O + NADP+ in the cytosol. HMR_7002 (EC 1.14.14.1), encoded by CYP3A43 or CYP3A5 or CYP2C18 or CYP1B1 or CYP2C9 or CYP2C8 or CYP1A1 or CYP3A4 or CYP3A7 or CYP2C19 or CYP3A7-CYP3A51P.
- (1S,2R)-naphthalene 1,2-oxide + H2O → 1,2-dihydronaphthalene-1,2-diol in the cytosol. HMR_7014 (EC 3.3.2.9), encoded by EPHX1.
- (1S,2R)-naphthalene 1,2-oxide → 1-naphthol in the cytosol. HMR_7015, no gene assigned.
- (1S,2R)-naphthalene 1,2-oxide → 2-naphthol in the cytosol. HMR_7016, no gene assigned.
- aflatoxin B1 + H+ + NADPH + O2 → aflatoxin Q1 + H2O + NADP+ in the cytosol. HMR_7017 (EC 1.14.14.1), encoded by CYP3A43 or CYP3A5 or CYP2C18 or CYP1B1 or CYP2C9 or CYP2C8 or CYP1A1 or CYP3A4 or CYP3A7 or CYP2C19.
- aflatoxin B1 + H+ + NADPH + O2 → aflatoxin M1 + H2O + NADP+ in the cytosol. HMR_7018 (EC 1.14.14.1), encoded by CYP1A2.
- aflatoxin M1 + H+ + NADPH + O2 ⇌ aflatoxin M1-8,9-epoxide + H2O + NADP+ in the cytosol. HMR_7019 (EC 1.14.14.1), encoded by CYP3A43 or CYP3A5 or CYP2C18 or CYP1B1 or CYP2C9 or CYP2C8 or CYP1A1 or CYP3A4 or CYP3A7 or CYP2C19.
- aflatoxin B1 + H+ + NADPH + O2 → aflatoxin B1-endo-8,9-epoxide + H2O + NADP+ in the cytosol. HMR_7020 (EC 1.14.14.1), encoded by CYP1A2.
- aflatoxin B1 + H+ + NADPH + O2 → aflatoxin B1-exo-8,9-epoxide + H2O + NADP+ in the cytosol. HMR_7021 (EC 1.14.14.1), encoded by CYP3A43 or CYP3A5 or CYP2C18 or CYP1B1 or CYP2C9 or CYP2C8 or CYP1A1 or CYP3A4 or CYP3A7 or CYP2C19 or CYP3A7-CYP3A51P.
- aflatoxin B1-exo-8,9-epoxide + H2O → aflatoxin B1 diol in the cytosol. HMR_7023 (EC 3.3.2.9), encoded by EPHX1.
- aflatoxin B1 diol → aflatoxin B1 dialdehyde + H+ in the cytosol. HMR_7024, no gene assigned.
- aflatoxin B1 dialdehyde + 2 H+ → 1,2,3,4-tetrahydro-alpha,7-dihydroxy-beta-(hydroxymethyl)-9-methoxy-3,4-dioxocyclopenta[c][1]benzopyran-6-propanal in the cytosol. HMR_7025 (EC 1.1.1.11), encoded by AKR7A2 or AKR7A3.
- 1,2,3,4-tetrahydro-alpha,7-dihydroxy-beta-(hydroxymethyl)-9-methoxy-3,4-dioxocyclopenta[c][1]benzopyran-6-propanal + 3 H+ → 6-[2,3-dihydroxy-1-(hydroxymethyl)propyl]-1,2-dihydro-7-hydroxy-9-methoxy-cyclopenta[c][1]benzopyran-3,4-dione in the cytosol. HMR_7026 (EC 1.1.1.11), encoded by AKR7A2 or AKR7A3.
- aflatoxin B1 dialdehyde + 2 H+ → alpha-(1,2-dihydroxyethyl)-1,2,3,4-tetrahydro-7-hydroxy-9-methoxy-3,4-dioxocyclopenta[c][1]benzopyran-6-acetaldehyde in the cytosol. HMR_7027 (EC 1.1.1.11), encoded by AKR7A2 or AKR7A3.
- alpha-(1,2-dihydroxyethyl)-1,2,3,4-tetrahydro-7-hydroxy-9-methoxy-3,4-dioxocyclopenta[c][1]benzopyran-6-acetaldehyde + 3 H+ → 6-[2,3-dihydroxy-1-(hydroxymethyl)propyl]-1,2-dihydro-7-hydroxy-9-methoxy-cyclopenta[c][1]benzopyran-3,4-dione in the cytosol. HMR_7028 (EC 1.1.1.11), encoded by AKR7A2 or AKR7A3.
- H+ + NADPH + O2 + trichloroethene → H2O + NADP+ + TAG epoxide in the cytosol. HMR_7030 (EC 1.14.14.1), encoded by CYP3A43 or CYP3A5 or CYP2C18 or CYP1B1 or CYP2C9 or CYP2C8 or CYP1A1 or CYP3A4 or CYP3A7 or CYP2C19 or CYP3A7-CYP3A51P.
- TAG epoxide → dichloroacetyl chloride in the cytosol. HMR_7031, no gene assigned.
- dichloroacetyl chloride + 2 NADPH + O2 → chloride + dichloroacetate + H2O + 2 NADP+ in the cytosol. HMR_7032, no gene assigned.
- H+ + NADPH + O2 + trichloroethene → chloral + H2O + NADP+ in the cytosol. HMR_7033 (EC 1.14.14.1), encoded by CYP3A43 or CYP3A5 or CYP2C18 or CYP1B1 or CYP2C9 or CYP2C8 or CYP1A1 or CYP3A4 or CYP3A7 or CYP2C19 or CYP3A7-CYP3A51P.
- chloral + H2O → chloral hydrate in the cytosol. HMR_7034, no gene assigned.
- chloral hydrate + NAD+ → 2 H+ + NADH + trichloroacetate in the cytosol. HMR_7035 (EC 1.2.1.5), encoded by ALDH3B1 or ALDH3A1 or ALDH3B2 or ALDH1A3.
- NADPH + trichloroacetate → chloride + dichloroacetate + NADP+ in the cytosol. HMR_7037, no gene assigned.
- chloral hydrate + H+ + NADH → H2O + NAD+ + trichloroethanol in the cytosol. HMR_7038 (EC 1.1.1.1), encoded by ADHFE1 or ADH6 or ADH1A or ADH7 or ADH1B or ADH5 or ADH4 or ADH1C.
- H+ + 2 NADPH + 2 O2 + trichloroethanol → 3 H2O + 2 NADP+ + trichloroacetate in the cytosol. HMR_7036 (EC 1.14.14.1), encoded by CYP3A43 or CYP3A5 or CYP2C18 or CYP1B1 or CYP2C9 or CYP2C8 or CYP1A1 or CYP3A4 or CYP3A7 or CYP2C19 or CYP3A7-CYP3A51P.
- trichloroethanol + UDP-glucuronate → H+ + trichloroethanol glucuronide + UDP in the cytosol. HMR_7039 (EC 2.4.1.17), encoded by UGT2B10 or UGT2A3 or UGT2B28 or UGT3A1 or UGT2B4 or UGT1A6 or UGT3A2 or UGT2B7 or UGT2A1 or UGT2B15 or UGT2B17 or UGT2B11 or UGT1A5 or UGT1A9 or UGT1A1 or ENSG00000242366 or UGT1A10 or UGT1A3 or UGT1A7 or UGT1A4.
- bromobenzene + H+ + NADPH + O2 → bromobenzene-3,4-oxide + H2O + NADP+ in the cytosol. HMR_7040 (EC 1.14.14.1), encoded by CYP3A43 or CYP3A5 or CYP2C18 or CYP1B1 or CYP2C9 or CYP2C8 or CYP1A1 or CYP3A4 or CYP3A7 or CYP2C19 or CYP3A7-CYP3A51P.
- bromobenzene-3,4-oxide + H2O → bromobenzene-3,4-dihydrodiol in the cytosol. HMR_7042 (EC 3.3.2.9), encoded by EPHX1.
- bromobenzene-3,4-dihydrodiol → 4-bromocatechol + 2 H+ in the cytosol. HMR_7047, no gene assigned.
- 4-bromocatechol → 4-bromo-3,5-cyclohexadiene-1,2-dione + 2 H+ in the cytosol. HMR_7046, no gene assigned.
- bromobenzene-3,4-oxide → 4-bromophenol in the cytosol. HMR_7043, no gene assigned.
- 4-bromophenol + H+ + NADPH + O2 → 4-bromophenol-2,3-epoxide + H2O + NADP+ in the cytosol. HMR_7044 (EC 1.14.14.1), encoded by CYP2E1.
- 4-bromophenol-2,3-epoxide → 4-bromocatechol in the cytosol. HMR_7045, no gene assigned.
- bromobenzene + H+ + NADPH + O2 ⇌ bromobenzene-2,3-oxide + H2O + NADP+ in the cytosol. HMR_7048 (EC 1.14.14.1), encoded by CYP3A43 or CYP3A5 or CYP2C18 or CYP1B1 or CYP2C9 or CYP2C8 or CYP1A1 or CYP3A4 or CYP3A7 or CYP2C19 or CYP3A7-CYP3A51P.
- 2-bromophenol ⇌ bromobenzene-2,3-oxide in the cytosol. HMR_7049, no gene assigned.
- bromobenzene-2,3-oxide + H2O → bromobenzene-2,3-dihydrodiol in the cytosol. HMR_7051 (EC 3.3.2.9), encoded by EPHX1.
- 7,12-dimethylbenz[a]anthracene + H+ + NADPH + O2 → 1a,11b-dihydro-4,9-dimethylbenz[a]anthra[3,4-b]oxirene + H2O + NADP+ in the cytosol. HMR_7052 (EC 1.14.14.1), encoded by CYP1B1.
- 1a,11b-dihydro-4,9-dimethylbenz[a]anthra[3,4-b]oxirene + H2O → trans-3,4-dihydro-3,4-dihydroxy-7,12-dimethylbenz[a]anthracene in the cytosol. HMR_7055 (EC 3.3.2.9), encoded by EPHX1.
- H+ + NADPH + O2 + trans-3,4-dihydro-3,4-dihydroxy-7,12-dimethylbenz[a]anthracene → (1aalpha,2beta,3alpha,11calpha)-1a,2,3,11c-tetrahydro-6,11-dimethylbenzo[6,7]phenanthro[3,4-b]oxirene-2,3-diol + H2O + NADP+ in the cytosol. HMR_7056 (EC 1.14.14.1), encoded by CYP3A43 or CYP3A5 or CYP2C18 or CYP1B1 or CYP2C9 or CYP2C8 or CYP1A1 or CYP3A4 or CYP3A7 or CYP2C19 or CYP3A7-CYP3A51P.
- 7,12-dimethylbenz[a]anthracene + H+ + NADPH + O2 → 7-hydroxymethyl-12-methylbenz[a]anthracene + H2O + NADP+ in the cytosol. HMR_7053 (EC 1.14.14.1), encoded by CYP3A43 or CYP3A5 or CYP2C18 or CYP1B1 or CYP2C9 or CYP2C8 or CYP1A1 or CYP3A4 or CYP3A7 or CYP2C19.
- 7-hydroxymethyl-12-methylbenz[a]anthracene + PAPS → 7-hydroxymethyl-12-methylbenz[a]anthracene sulfate + PAP in the cytosol. HMR_7057 (EC 2.8.2.14), encoded by SULT2A1.
- 7,12-dimethylbenz[a]anthracene + H+ + NADPH + O2 → 7,12-dimethylbenz[a]anthracene 5,6-oxide + H2O + NADP+ in the cytosol. HMR_7054 (EC 1.14.14.1), encoded by CYP3A43 or CYP3A5 or CYP2C18 or CYP1B1 or CYP2C9 or CYP2C8 or CYP1A1 or CYP3A4 or CYP3A7 or CYP2C19 or CYP3A7-CYP3A51P.
- 7,12-dimethylbenz[a]anthracene 5,6-oxide + H2O → trans-5,6-dihydro-5,6-dihydroxy-7,12-dimethylbenz[a]anthracene in the cytosol. HMR_7058 (EC 3.3.2.9), encoded by EPHX1.
- 4-(n-nitrosomethylamino)-1-(3-pyridyl)-1-butanone + H+ + NADPH → 4-(methylnitrosamino)-1-(3-pyridyl)-1-butanol + NADP+ in the cytosol. HMR_7059 (EC 1.1.1.146, 1.1.1.184, 1.3.1.20), encoded by DHDH or HSD11B1 or AKR1C2 or CBR1 or CBR3 or AKR1C1 or AKR1C3 or AKR1C4.
- 4-(methylnitrosamino)-1-(3-pyridyl)-1-butanol + H+ + NADPH + O2 → 1-(methylnitrosoamino)-4-(3-pyridinyl)-1,4-butanediol + H2O + NADP+ in the cytosol. HMR_7063, encoded by CYP2A13.
- 1-(methylnitrosoamino)-4-(3-pyridinyl)-1,4-butanediol → 5-(3-pyridyl)-2-hydroxytetrahydrofuran + N-nitrosomethanamine in the cytosol. HMR_7073, no gene assigned.
- 5-(3-pyridyl)-2-hydroxytetrahydrofuran + NADPH + O2 → gamma-hydroxy-3-pyridinebutanoate + H2O + NADP+ in the cytosol. HMR_7074, no gene assigned.
- 4-(methylnitrosamino)-1-(3-pyridyl)-1-butanol + H+ + NADPH + O2 → alpha-[3-[(hydroxymethyl)nitrosoamino]propyl]-3-pyridinemethanol + H2O + NADP+ in the cytosol. HMR_7064, encoded by CYP2A13.
- alpha-[3-[(hydroxymethyl)nitrosoamino]propyl]-3-pyridinemethanol → alpha-[3-(nitrosoamino)propyl]-3-pyridinemethanol + formaldehyde in the cytosol. HMR_7077, no gene assigned.
- alpha-[3-(nitrosoamino)propyl]-3-pyridinemethanol → 1-(3-pyridinyl)-1,4-butanediol + nitrogen in the cytosol. HMR_7075, no gene assigned.
- 1-(3-pyridinyl)-1,4-butanediol + NADPH + O2 → gamma-hydroxy-3-pyridinebutanoate + 2 H+ + H2O + NADP+ in the cytosol. HMR_7076, no gene assigned.
- 4-(methylnitrosamino)-1-(3-pyridyl)-1-butanol + UDP-glucuronate → 4-(methylnitrosamino)-1-(3-pyridyl)-1-butanol glucuronide + UDP in the cytosol. HMR_7065 (EC 2.4.1.17), encoded by UGT2B10 or UGT2A3 or UGT2B28 or UGT3A1 or UGT2B4 or UGT1A6 or UGT3A2 or UGT2B7 or UGT2A1 or UGT2B15 or UGT2B17 or UGT2B11 or UGT1A5 or UGT1A9 or UGT1A1 or ENSG00000242366 or UGT1A10 or UGT1A3 or UGT1A7 or UGT1A4.
- 4-(methylnitrosamino)-1-(3-pyridyl)-1-butanol + UDP-glucuronate → NNAL-N-glucuronide + UDP in the cytosol. HMR_7066 (EC 2.4.1.17), encoded by UGT2B10 or UGT2A3 or UGT2B28 or UGT3A1 or UGT2B4 or UGT1A6 or UGT3A2 or UGT2B7 or UGT2A1 or UGT2B15 or UGT2B17 or UGT2B11 or UGT1A5 or UGT1A9 or UGT1A1 or ENSG00000242366 or UGT1A10 or UGT1A3 or UGT1A7 or UGT1A4.
- 4-(methylnitrosamino)-1-(3-pyridyl)-1-butanol + H+ + NADPH + O2 → 4-(methylnitrosamino)-1-(3-pyridyl-N-oxide)-1-butanol + H2O + NADP+ in the cytosol. HMR_7067, no gene assigned.
- 4-(n-nitrosomethylamino)-1-(3-pyridyl)-1-butanone + H+ + NADPH + O2 → 4-[(hydroxymethyl)nitrosoamino]-1-(3-pyridinyl)-1-butanone + H2O + NADP+ in the cytosol. HMR_7060 (EC 1.14.14.1), encoded by CYP3A43 or CYP3A5 or CYP2C18 or CYP1B1 or CYP2C9 or CYP2C8 or CYP1A1 or CYP3A4 or CYP3A7 or CYP2C19 or CYP3A7-CYP3A51P.
- 4-[(hydroxymethyl)nitrosoamino]-1-(3-pyridinyl)-1-butanone → 4-(nitrosoamino)-1-(3-pyridinyl)-1-butanone + formaldehyde in the cytosol. HMR_7068, no gene assigned.
- 4-(nitrosoamino)-1-(3-pyridinyl)-1-butanone → 4-hydroxy-1-(3-pyridinyl)-1-butanone + nitrogen in the cytosol. HMR_7069, no gene assigned.
- 4-hydroxy-1-(3-pyridinyl)-1-butanone + NADPH + O2 → 3-succinoylpyridine + H+ + H2O + NADP+ in the cytosol. HMR_7070, no gene assigned.
- 4-(n-nitrosomethylamino)-1-(3-pyridyl)-1-butanone + H+ + NADPH + O2 → 4-hydroxy-4-(methylnitrosoamino)-1-(3-pyridinyl)-1-butanone + H2O + NADP+ in the cytosol. HMR_7061 (EC 1.14.14.1), encoded by CYP2D6 or CYP2E1 or CYP2A13 or CYP2A7 or CYP2A6.
- 4-hydroxy-4-(methylnitrosoamino)-1-(3-pyridinyl)-1-butanone → 4-oxo-1-(3-pyridyl)-1-butanone + N-nitrosomethanamine in the cytosol. HMR_7071, no gene assigned.
- 4-oxo-1-(3-pyridyl)-1-butanone + H+ + NADPH + O2 → 3-succinoylpyridine + H2O + NADP+ in the cytosol. HMR_7072, no gene assigned.
- 4-(n-nitrosomethylamino)-1-(3-pyridyl)-1-butanone + H+ + NADPH + O2 → 4-(methylnitrosamino)-1-(1-oxido-3-pyridinyl)-1-butanone + H2O + NADP+ in the cytosol. HMR_7062, no gene assigned.
- 1-nitronaphthalene + 2 H+ + NADPH + O2 → 1-nitronaphthalene-5,6-oxide + H2O + NADP+ in the cytosol. HMR_7078 (EC 1.14.14.1), encoded by CYP3A43 or CYP3A5 or CYP2C18 or CYP1B1 or CYP2C9 or CYP2C8 or CYP1A1 or CYP3A4 or CYP3A7 or CYP2C19 or CYP3A7-CYP3A51P.
- 1-nitronaphthalene-5,6-oxide + H2O → 1-nitro-5,6-dihydroxy-dihydronaphthalene in the cytosol. HMR_7081 (EC 3.3.2.9), encoded by EPHX1.
- 1-nitronaphthalene + 2 H+ + NADPH + O2 → 1-nitronaphthalene-7,8-oxide + H2O + NADP+ in the cytosol. HMR_7082 (EC 1.14.14.1), encoded by CYP3A43 or CYP3A5 or CYP2C18 or CYP1B1 or CYP2C9 or CYP2C8 or CYP1A1 or CYP3A4 or CYP3A7 or CYP2C19 or CYP3A7-CYP3A51P.
- 1-nitronaphthalene + 3 H+ → 1-nitrosonaphthalene + H2O in the cytosol. HMR_7085, no gene assigned.
- 1-nitrosonaphthalene + 2 H+ → N-hydroxy-1-aminonaphthalene in the cytosol. HMR_7086, no gene assigned.
- 2 H+ + N-hydroxy-1-aminonaphthalene → 1-naphthylamine + H2O in the cytosol. HMR_7087, no gene assigned.
- 1,1-dichloroethylene + H+ + NADPH + O2 → 2,2-dichloroacetaldehyde + H2O + NADP+ in the cytosol. HMR_7088 (EC 1.14.14.1), encoded by CYP3A43 or CYP3A5 or CYP2C18 or CYP1B1 or CYP2C9 or CYP2C8 or CYP1A1 or CYP3A4 or CYP3A7 or CYP2C19 or CYP3A7-CYP3A51P.
- 2,2-dichloroacetaldehyde + H2O → 2,2-dichloro-1,1-ethanediol in the cytosol. HMR_7090, no gene assigned.
- 1,1-dichloroethylene + H+ + NADPH + O2 → 1,1-dichloroethylene epoxide + H2O + NADP+ in the cytosol. HMR_7091 (EC 1.14.14.1), encoded by CYP3A43 or CYP3A5 or CYP2C18 or CYP1B1 or CYP2C9 or CYP2C8 or CYP1A1 or CYP3A4 or CYP3A7 or CYP2C19 or CYP3A7-CYP3A51P.
- 1,1-dichloroethylene + H+ + NADPH + O2 → chloroacetyl chloride + H2O + NADP+ in the cytosol. HMR_7096 (EC 1.14.14.1), encoded by CYP3A43 or CYP3A5 or CYP2C18 or CYP1B1 or CYP2C9 or CYP2C8 or CYP1A1 or CYP3A4 or CYP3A7 or CYP2C19 or CYP3A7-CYP3A51P.
- chloroacetyl chloride + H2O → chloride + chloroacetic acid + 2 H+ in the cytosol. HMR_7098, no gene assigned.
- 1,2-dibromoethane + NADPH + O2 → 2-bromoacetaldehyde + H2O + hydrobromic acid + NADP+ in the cytosol. HMR_7099 (EC 1.14.14.1), encoded by CYP2E1.
- PAPS + PNP → 4-nitrophenyl-sulfate + H+ + PAP in the cytosol. HMR_7688 (EC 2.8.2.1), encoded by SULT1A1 or SULT1A2 or SULT1A4 or SULT1A3.
- debrisoquin + H+ + NADPH + O2 → 4-hydroxy-debrisoquine + H2O + NADP+ in the cytosol. HMR_8032 (EC 1.14.13.-), encoded by CYP2C9 or CYP2C19.
- H+ + NADPH + O2 + PNP → 4-nitrocatechol + H2O + NADP+ in the cytosol. HMR_8034 (EC 1.14.13.-), encoded by CYP2E1.
- H+ + lauric acid + NADPH + O2 → 12-hydroxydodecanoic acid + H2O + NADP+ in the cytosol. HMR_8036 (EC 1.14.15.3), encoded by CYP4A22 or CYP4A11.
- H+ + myristic acid + NADPH + O2 → 14-hydroxytetradecanoic acid + H2O + NADP+ in the cytosol. HMR_8037 (EC 1.14.15.3), encoded by CYP4A22 or CYP4A11.
- H+ + NADPH + O2 + palmitate → 16-hydroxyhexadecanoic acid + H2O + NADP+ in the cytosol. HMR_8038 (EC 1.14.15.3), encoded by CYP4A22 or CYP4A11.
- coumarin + H+ + NADPH + O2 → H2O + NADP+ + umbelliferone in the cytosol. HMR_8040 (EC 1.14.14.1), encoded by CYP2A13 or CYP2A7 or CYP2A6.
- antipyrine + H+ + NADPH + 0.5 O2 → edaravone + methanol + NADP+ in the cytosol. HMR_8043 (EC 1.14.14.1), encoded by CYP2C18.
- H+ + NADPH + O2 + omeprazole → 5-hydroxy-omeprazole + H2O + NADP+ in the cytosol. HMR_8046 (EC 1.14.13.-), encoded by CYP2C19.
- H+ + NADPH + O2 + paclitaxel → 6-hydroxypaclitaxel + H2O + NADP+ in the cytosol. HMR_8049 (EC 1.14.14.1), encoded by CYP2C8.
- H+ + NADPH + O2 + tolbutamide → 4-hydroxy-tolbutamide + H2O + NADP+ in the cytosol. HMR_8052 (EC 1.14.13.-), encoded by CYP2C9.
- H+ + NADPH + nifedipine + O2 → H2O + hydroxy-nifedipine + NADP+ in the cytosol. HMR_8055 (EC 1.14.13.32), encoded by CYP3A4.
- ebastine + H+ + NADPH + O2 → H2O + hydroxylated-ebastine + NADP+ in the endoplasmic reticulum. HMR_8059 (EC 1.14.14.1), encoded by CYP4F12.
- H+ + limonene + NADPH + O2 → (-)-trans-carveol + H2O + NADP+ in the cytosol. HMR_8596 (EC 1.14.13.80), encoded by CYP2C9 or CYP2C19.
- H+ + limonene + NADPH + O2 → H2O + NADP+ + perillyl alcohol in the cytosol. HMR_8598, encoded by CYP2C9 or CYP2C19.
- (+)-alpha-pinene + H+ + NADPH + O2 → alpha-pinene-oxide + H2O + NADP+ in the cytosol. HMR_8601, encoded by CYP2C9 or CYP2C19.
- H+ + hypochlorite + nitrite ⇌ H2O + nitryl-chloride in the cytosol. HMR_6536 (EC 1.11.1.7), encoded by PRDX6 or EPX or PXDN or PXDNL or LPO. PMID 9450756.
- 4-nitrophenyl-phosphate + H2O → Pi + PNP in the extracellular. HMR_9569 (EC 3.1.3.1, 3.1.3.2, 3.1.3.41), encoded by ALDH3B1 or ACP3 or ACP5 or ACP2 or ACP4 or ACP1 or PXYLP1 or ALPL or ACP6 or ALPP or ALPG or ALPI or ALDH1A3. PMID 11797369, 1730777, 388794.
- benzo[a]pyrene + H+ + NADPH + O2 → H2O + NADP+ + Benzo[A]Pyrene-2,3-Oxide in the cytosol. Unspecific Monooxygenase (EC 1.14.14.1), no gene assigned.
- H2O + Benzo[A]Pyrene-2,3-Oxide → Benzo[A]Pyrene-2,3-Diol in the cytosol. Microsomal Epoxide Hydrolase (EC 3.3.2.9), encoded by EPHX2.
- H+ + NADPH + O2 + benzo[a]pyrene → H2O + NADP+ + Benzo[A]Pyrene-2,3-Oxide in the endoplasmic reticulum. Unspecific Monooxygenase (EC 1.14.14.1), encoded by CYP3A43 or CYP2D6 or CYP3A5 or CYP2C18 or CYP2E1 or CYP2J2 or CYP19A1 or CYP1B1 or CYP2C9 or CYP2C8 or CYP1A1 or CYP1A2 or CYP4B1 or CYP3A4 or CYP3A7 or CYP2S1 or CYP4F11 or CYP4Z1 or CYP4F12 or CYP4X1 or CYP4F8 or CYP2B6 or CYP2F1 or CYP2A13 or CYP2A7 or CYP2A6.
- H2O + Benzo[A]Pyrene-2,3-Oxide → Benzo[A]Pyrene-2,3-Diol in the endoplasmic reticulum. Microsomal Epoxide Hydrolase (EC 3.3.2.9), encoded by EPHX1.
- H2O + Benzo[A]Pyrene-2,3-Oxide → Benzo[A]Pyrene-2,3-Diol in the peroxisome. Microsomal Epoxide Hydrolase (EC 3.3.2.9), encoded by EPHX2.
- H2O + benzo[a]pyrene-4,5-oxide → 2 H+ + Benzo[A]Pyrene-4,5-Diol in the endoplasmic reticulum. Microsomal Epoxide Hydrolase (EC 3.3.2.9), encoded by EPHX1.
- H2O + benzo[a]pyrene-4,5-oxide → 2 H+ + Benzo[A]Pyrene-4,5-Diol in the peroxisome. Microsomal Epoxide Hydrolase (EC 3.3.2.9), encoded by EPHX2.
- H2O + benzo[a]pyrene-9,10-oxide → 2 H+ + Benzo[A]Pyrene-9,10-Diol in the endoplasmic reticulum. Microsomal Epoxide Hydrolase (EC 3.3.2.9), encoded by EPHX1.
- H2O + benzo[a]pyrene-9,10-oxide → 2 H+ + Benzo[A]Pyrene-9,10-Diol in the peroxisome. Microsomal Epoxide Hydrolase (EC 3.3.2.9), encoded by EPHX2.
- 7,12-dimethylbenz[a]anthracene + H+ + NADPH + O2 → H2O + NADP+ + 7,12-Dimethylbenz[A]Anthracene-3,4-Oxide in the cytosol. Unspecific Monooxygenase (EC 1.14.14.1), no gene assigned.
- H2O + 7,12-Dimethylbenz[A]Anthracene-3,4-Oxide → 7,12-Dimethylbenz[A]Anthracene-3,4-Diol in the cytosol. Microsomal Epoxide Hydrolase (EC 3.3.2.9), encoded by EPHX2.
- H+ + NADPH + O2 + 7,12-Dimethylbenz[A]Anthracene-3,4-Diol → H2O + NADP+ + 7,12-Dimethylbenz[A]Anthracene-3,4-Diol-1,2-Epoxide in the cytosol. Unspecific Monooxygenase (EC 1.14.14.1), no gene assigned.
- H+ + NADPH + O2 + 7,12-dimethylbenz[a]anthracene → H2O + NADP+ + 7,12-Dimethylbenz[A]Anthracene-3,4-Oxide in the endoplasmic reticulum. Unspecific Monooxygenase (EC 1.14.14.1), encoded by CYP3A43 or CYP2D6 or CYP3A5 or CYP2C18 or CYP2E1 or CYP2J2 or CYP19A1 or CYP1B1 or CYP2C9 or CYP2C8 or CYP1A1 or CYP1A2 or CYP4B1 or CYP3A4 or CYP3A7 or CYP2S1 or CYP4F11 or CYP4Z1 or CYP4F12 or CYP4X1 or CYP4F8 or CYP2B6 or CYP2F1 or CYP2A13 or CYP2A7 or CYP2A6.
- H2O + 7,12-Dimethylbenz[A]Anthracene-3,4-Oxide → 7,12-Dimethylbenz[A]Anthracene-3,4-Diol in the endoplasmic reticulum. Microsomal Epoxide Hydrolase (EC 3.3.2.9), encoded by EPHX1.
- H+ + NADPH + O2 + 7,12-Dimethylbenz[A]Anthracene-3,4-Diol → H2O + NADP+ + 7,12-Dimethylbenz[A]Anthracene-3,4-Diol-1,2-Epoxide in the endoplasmic reticulum. Unspecific Monooxygenase (EC 1.14.14.1), encoded by CYP3A43 or CYP2D6 or CYP3A5 or CYP2C18 or CYP2E1 or CYP2J2 or CYP19A1 or CYP1B1 or CYP2C9 or CYP2C8 or CYP1A1 or CYP1A2 or CYP4B1 or CYP3A4 or CYP3A7 or CYP2S1 or CYP4F11 or CYP4Z1 or CYP4F12 or CYP4X1 or CYP4F8 or CYP2B6 or CYP2F1 or CYP2A13 or CYP2A7 or CYP2A6.
- H2O + 7,12-Dimethylbenz[A]Anthracene-3,4-Oxide → 7,12-Dimethylbenz[A]Anthracene-3,4-Diol in the peroxisome. Microsomal Epoxide Hydrolase (EC 3.3.2.9), encoded by EPHX2.
- H+ + NADPH + O2 + Dibenzo[A,L]Pyrene → H2O + NADP+ + Dibenzo[A,L]Pyrene-11,12-Epoxide in the cytosol. Unspecific Monooxygenase (EC 1.14.14.1), no gene assigned.
- H2O + Dibenzo[A,L]Pyrene-11,12-Epoxide → Dibenzo[A,L]Pyrene-11,12-Diol in the cytosol. Microsomal Epoxide Hydrolase (EC 3.3.2.9), encoded by EPHX2.
- NADPH + O2 + Dibenzo[A,L]Pyrene-11,12-Diol → H+ + H2O + NADP+ + Dibenzo[A,L]Pyrene-11,12-Diol-13,14-Epoxide in the cytosol. Unspecific Monooxygenase (EC 1.14.14.1), no gene assigned.
- H+ + NADPH + O2 + Dibenzo[A,L]Pyrene → H2O + NADP+ + Dibenzo[A,L]Pyrene-11,12-Epoxide in the endoplasmic reticulum. Unspecific Monooxygenase (EC 1.14.14.1), encoded by CYP3A43 or CYP2D6 or CYP3A5 or CYP2C18 or CYP2E1 or CYP2J2 or CYP19A1 or CYP1B1 or CYP2C9 or CYP2C8 or CYP1A1 or CYP1A2 or CYP4B1 or CYP3A4 or CYP3A7 or CYP2S1 or CYP4F11 or CYP4Z1 or CYP4F12 or CYP4X1 or CYP4F8 or CYP2B6 or CYP2F1 or CYP2A13 or CYP2A7 or CYP2A6.
- H2O + Dibenzo[A,L]Pyrene-11,12-Epoxide → Dibenzo[A,L]Pyrene-11,12-Diol in the endoplasmic reticulum. Microsomal Epoxide Hydrolase (EC 3.3.2.9), encoded by EPHX1.
- NADPH + O2 + Dibenzo[A,L]Pyrene-11,12-Diol → H+ + H2O + NADP+ + Dibenzo[A,L]Pyrene-11,12-Diol-13,14-Epoxide in the endoplasmic reticulum. Unspecific Monooxygenase (EC 1.14.14.1), encoded by CYP3A43 or CYP2D6 or CYP3A5 or CYP2C18 or CYP2E1 or CYP2J2 or CYP19A1 or CYP1B1 or CYP2C9 or CYP2C8 or CYP1A1 or CYP1A2 or CYP4B1 or CYP3A4 or CYP3A7 or CYP2S1 or CYP4F11 or CYP4Z1 or CYP4F12 or CYP4X1 or CYP4F8 or CYP2B6 or CYP2F1 or CYP2A13 or CYP2A7 or CYP2A6.
- H2O + Dibenzo[A,L]Pyrene-11,12-Epoxide → Dibenzo[A,L]Pyrene-11,12-Diol in the peroxisome. Microsomal Epoxide Hydrolase (EC 3.3.2.9), encoded by EPHX2.
Boundary reactions, extracellular, leaves the system: lovastatin-hydroxyacid form; pitavastatin-M13.

Genes: CYP3A43, CYP3A5, CYP2C18, CYP1B1, CYP2C9, CYP2C8, CYP1A1, CYP3A4, CYP3A7, CYP2C19, CYP3A7-CYP3A51P, MGST1, GSTO2, GSTP1, MGST2, GSTT2, GSTM1, GSTM5, GSTM3, MGST3, GSTO1, GSTM4, GSTA4, GSTA3, GSTA5, GSTK1, GSTM2, GSTA1, GSTA2, EPHX1, DHDH, AKR1C2, AKR1C1, AKR1C3, AKR1C4, CYP1A2, AKR7A2, AKR7A3, ALDH3B1, ALDH3A1, ALDH3B2, ALDH1A3, ADHFE1, ADH6, ADH1A, ADH7, ADH1B, ADH5, ADH4, ADH1C, UGT2B10, UGT2A3, UGT2B28, UGT3A1, UGT2B4, UGT1A6, UGT3A2, UGT2B7, UGT2A1, UGT2B15, UGT2B17, UGT2B11, UGT1A5, UGT1A9, UGT1A1, ENSG00000242366, UGT1A10, UGT1A3, UGT1A7, UGT1A4, CYP2E1, SULT2A1, HSD11B1, CBR1, CBR3, CYP2D6, CYP2A13, CYP2A7, CYP2A6, GSTT2B, SULT1A1, SULT1A2, SULT1A4, SULT1A3, CYP4A22, CYP4A11, CYP4F12, PRDX6, EPX, PXDN, PXDNL, LPO, ACP3, ACP5, ACP2, ACP4, ACP1, PXYLP1, ALPL, ACP6, ALPP, ALPG, ALPI, CYP2J2, CYP19A1, CYP4B1, CYP2S1, CYP4F11, CYP4Z1, CYP4X1, CYP4F8, CYP2B6, CYP2F1, EPHX2